Cardiolipin Biosynthesis CL(16:0/16:1(9Z)/22:6(4Z,7Z,10Z,13Z,16Z,19Z)/22:6(4Z,7Z,10Z,13Z,16Z,19Z)) (SMP0077297, PW078313)

Organism: Bos taurus
Category: Metabolite Pathway / Metabolic
Propagated by homology from SMP0027100

Summary:
Cardiolipin (CL) is an important component of the inner mitochondrial membrane where it constitutes about 20% of the total lipid composition. It is essential for the optimal function of numerous enzymes that are involved in mitochondrial energy metabolism. (Wikipedia) Cardiolipin biosynthesis occurs mainly in the mitochondria, but there also exists an alternative synthesis route for CDP-diacylglycerol that takes place in the endoplasmic reticulum. This second route may supplement this pathway. All membrane-localized enzymes are coloured dark green in the image. First, dihydroxyacetone phosphate (or glycerone phosphate) from glycolysis is used by the cytosolic enzyme glycerol-3-phosphate dehydrogenase [NAD(+)] to synthesize sn-glycerol 3-phosphate. Second, the mitochondrial outer membrane enzyme glycerol-3-phosphate acyltransferase esterifies an acyl-group to the sn-1 position of sn-glycerol 3-phosphate to form 1-acyl-sn-glycerol 3-phosphate (lysophosphatidic acid or LPA). Third, the enzyme 1-acyl-sn-glycerol-3-phosphate acyltransferase converts LPA into phosphatidic acid (PA or 1,2-diacyl-sn-glycerol 3-phosphate) by esterifying an acyl-group to the sn-2 position of the glycerol backbone. PA is then transferred to the inner mitochondrial membrane to continue cardiolipin synthesis. Fourth, magnesium-dependent phosphatidate cytidylyltransferase catalyzes the conversion of PA into CDP-diacylglycerol. Fifth, CDP-diacylglycerol--glycerol-3-phosphate 3-phosphatidyltransferase synthesizes phosphatidylglycerophosphate (PGP). Sixth, phosphatidylglycerophosphatase and protein-tyrosine phosphatase dephosphorylates PGP to form phosphatidylglycerol (PG). Last, cardiolipin synthase catalyzes the synthesis of cardiolipin by transferring a phosphatidyl group from a second CDP-diacylglycerol to PG. It requires a divalent metal cation cofactor.

Reactions:
1. NADH + Dihydroxyacetone phosphate + Hydrogen Ion => NAD + Glycerol 3-phosphate; catalyst: Glycerol-3-phosphate dehydrogenase [NAD(+)], cytoplasmic (GPD1)
2. Palmityl-CoA + Glycerol 3-phosphate => Coenzyme A + LPA(16:0/0:0); catalyst: Dihydroxyacetone phosphate acyltransferase (GNPAT)
3. LPA(16:0/0:0) + Palmitoleyl-CoA => Coenzyme A + PA(16:0/16:1(9Z)); catalyst: 1-acyl-sn-glycerol-3-phosphate acyltransferase delta (AGPAT4)
4. Transport: PA(16:0/16:1(9Z)) [Mitochondrial Outer Membrane] => PA(16:0/16:1(9Z)) [Mitochondrial Inner Membrane]
5. Cytidine triphosphate + PA(16:0/16:1(9Z)) => CDP-DG(16:0/16:1(9Z)) + Pyrophosphate; catalyst: Phosphatidate cytidylyltransferase 2 (CDS2); EC 2.7.7.41
6. CDP-DG(16:0/16:1(9Z)) + Glycerol 3-phosphate => PGP(16:0/16:1(9Z)) + Cytidine monophosphate; catalyst: CDP-diacylglycerol--glycerol-3-phosphate 3-phosphatidyltransferase, mitochondrial (PGS1); EC 2.7.8.5
7. PGP(16:0/16:1(9Z)) + Water => PG(16:0/16:1(9Z)) + Phosphate; catalyst: Protein tyrosine phosphatase, mitochondrial 1 (PTPMT1)
8. PG(16:0/16:1(9Z)) + CDP-DG(22:6(4Z,7Z,10Z,13Z,16Z,19Z)/22:6(4Z,7Z,10Z,13Z,16Z,19Z)) => CL(16:0/16:1(9Z)/22:6(4Z,7Z,10Z,13Z,16Z,19Z)/22:6(4Z,7Z,10Z,13Z,16Z,19Z)) + Cytidine monophosphate; catalyst: CRLS1 protein (CRLS1)

Linked pathways:
Glycolysis via Dihydroxyacetone phosphate

Proteins:
Glycerol-3-phosphate dehydrogenase [NAD(+)], cytoplasmic (GPD1, Q5EA88); Phosphatidate cytidylyltransferase 2 (CDS2, A0JNC1); Dihydroxyacetone phosphate acyltransferase (GNPAT, A4IF87); CDP-diacylglycerol--glycerol-3-phosphate 3-phosphatidyltransferase, mitochondrial (PGS1, Q2KJ28); CRLS1 protein (CRLS1, A5PJS7); Protein tyrosine phosphatase, mitochondrial 1 (PTPMT1, Q2NKZ7); 1-acyl-sn-glycerol-3-phosphate acyltransferase delta (AGPAT4, Q5E9R2)

Metabolites:
CDP-DG(16:0/16:1(9Z)); CDP-DG(22:6(4Z,7Z,10Z,13Z,16Z,19Z)/22:6(4Z,7Z,10Z,13Z,16Z,19Z)); CL(16:0/16:1(9Z)/22:6(4Z,7Z,10Z,13Z,16Z,19Z)/22:6(4Z,7Z,10Z,13Z,16Z,19Z)); Coenzyme A; Cytidine monophosphate; Cytidine triphosphate; Dihydroxyacetone phosphate; Glycerol 3-phosphate; Hydrogen Ion; LPA(16:0/0:0); NAD; NADH; PA(16:0/16:1(9Z)); PG(16:0/16:1(9Z)); PGP(16:0/16:1(9Z)); Palmitoleyl-CoA; Palmityl-CoA; Phosphate; Pyrophosphate; Water

References:
PMID 22409430, PMID 16305752, PMID 19393038